One subsystem of Model Exported from COBRA Toolbox (hongzhonglu/yeast_GEM_multi_omics_analysis), a genome-scale metabolic model of Saccharomyces cerevisiae S288C: 4 reactions and 5 genes.

1. GPI-anchor assembly, step 2
   6-(N-acetyl-alpha-D-glucosaminyl)-1-phosphatidyl-1D-myo-inositol + H2O <=> 6-(alpha-D-glucosaminyl)-1-phosphatidyl-1D-myo-inositol + acetate + H+  (cytoplasm)
   Genes: GPI12
   Note: alternative MetaNetX ID MNXR95258 (PR #220) | KEGG ID curated (PR #220)

2. GPI-anchor assembly, step 8
   6-O-{alpha-D-mannosyl-(1->6)-2-O-[(2-aminoethyl)phosphoryl]-alpha-D-mannosyl-(1->4)-alpha-D-glucosaminyl}-O-acyl-1-phosphatidyl-1D-myo-inositol + dolichyl D-mannosyl phosphate <=> 6-O-{alpha-D-mannosyl-(1->2)-alpha-D-mannosyl-(1->6)-2-O-[(2-aminoethyl)phosphoryl]-alpha-D-mannosyl-(1->4)-alpha-D-glucosaminyl}-O-acyl-1-phosphatidyl-1D-myo-inositol  (cytoplasm)
   Genes: GPI10

3. GPI-anchor assembly, step 9
   6-O-{alpha-D-mannosyl-(1->2)-alpha-D-mannosyl-(1->6)-2-O-[(2-aminoethyl)phosphoryl]-alpha-D-mannosyl-(1->4)-alpha-D-glucosaminyl}-O-acyl-1-phosphatidyl-1D-myo-inositol + phosphatidylethanolamine backbone <=> 6-[6-(2-aminoethylphosphoryl)-alpha-mannosyl-(1->6)-2-(2-aminoethylphosphoryl)-alpha-mannosyl-(1->6)-alpha-2-(2-aminoethylphosphoryl)mannosyl-(1->4)-alpha-glucosaminyl]-O-acyl-1-phosphatidyl-1D-myo-inositol + diglyceride backbone  (cytoplasm)
   Genes: GPI11 or GPI13

4. GPI mannosyltransferase 4 (EC 2.4.1.-) (GPI mannosyltransferase IV) (GPI-MT-IV)
   dolichyl D-mannosyl phosphate + G00149 <=> dolichyl phosphate + H+ + G00140  (cytoplasm)
   Genes: SMP3
   Note: added after new annotation (PR #142)

Genes: GPI12, GPI10, GPI11, GPI13, SMP3

Subsystem: Glycosylphosphatidylinositol (gpi)-anchor biosynthesis